De Novo Triacylglycerol Biosynthesis TG(20:0/18:0/i-24:0) (SMP0105497, PW106538)

Organism: Rattus norvegicus
Category: Metabolic

Description
A triglyceride (TG, triacylglycerol, TAG, or triacylglyceride) is an ester derived from glycerol and three fatty acids. Triglycerides are the main constituents of body fat in humans and other animals, as well as vegetable fat. They are also present in the blood to enable the bidirectional transference of adipose fat and blood glucose from the liver, and are a major component of human skin oils (Wikipedia). De novo biosynthesis of triglycerides is also known as the phosphatidic acid pathway, and it is mainly associated with the liver and adipose tissue. All membrane-localized enzymes are coloured dark green in the image. First, dihydroxyacetone phosphate (or glycerone phosphate) from glycolysis is used by the cytosolic enzyme glycerol-3-phosphate dehydrogenase [NAD(+)] to synthesize sn-glycerol 3-phosphate. Second, the mitochondrial outer membrane enzyme glycerol-3-phosphate acyltransferase esterifies an acyl-group to the sn-1 position of sn-glycerol 3-phosphate to form 1-acyl-sn-glycerol 3-phosphate (lysophosphatidic acid or LPA). The next three steps are localized to the endoplasmic reticulum membrane. The enzyme 1-acyl-sn-glycerol-3-phosphate acyltransferase converts LPA into phosphatidic acid (1,2-diacyl-sn-glycerol 3-phosphate) by esterifying an acyl-group to the sn-2 position of the glycerol backbone. Next, magnesium-dependent phosphatidate phosphatase catalyzes the conversion of phosphatidic acid into diacylglycerol. Last, the enzyme diacylglycerol O-acyltransferase synthesizes triacylglycerol from diacylglycerol and a fatty acyl-CoA.

Reactions
1. NADH + Dihydroxyacetone phosphate + Hydrogen Ion => NAD + Glycerol 3-phosphate; catalyst: Glycerol-3-phosphate dehydrogenase [NAD(+)], cytoplasmic (Gpd1l)
2. Eicosanoyl-CoA + Glycerol 3-phosphate => Coenzyme A + LPA(20:0/0:0); catalyst: Glycerol-3-phosphate acyltransferase 2, mitochondrial (Gpat2)
3. Transport: LPA(20:0/0:0) [Mitochondrial Outer Membrane] => LPA(20:0/0:0) [Endoplasmic Reticulum Membrane]
4. LPA(20:0/0:0) + Stearoyl-CoA => Coenzyme A + PA(20:0/18:0); catalyst: 1-acylglycerol-3-phosphate O-acyltransferase 1
5. Water + PA(20:0/18:0) => DG(20:0/18:0/0:0) + Phosphate; catalyst: Lipin 2
6. Isotetracosanoyl-CoA + DG(20:0/18:0/0:0) => Coenzyme A + TG(20:0/18:0/i-24:0); catalyst: Diacylglycerol O-acyltransferase (Dgat1)

Linked pathways
Glycolysis via Dihydroxyacetone phosphate

Proteins
Glycerol-3-phosphate dehydrogenase [NAD(+)] (Gpd1l, D3ZAP9); Glycerol-3-phosphate acyltransferase 2, mitochondrial (Gpat2, D3ZI76); 1-acylglycerol-3-phosphate O-acyltransferase 1; Lipin 2; Diacylglycerol O-acyltransferase 1 (Dgat1, Q9ERM3)

Metabolites
Coenzyme A; DG(20:0/18:0/0:0); Dihydroxyacetone phosphate; Eicosanoyl-CoA; Glycerol 3-phosphate; Hydrogen Ion; Isotetracosanoyl-CoA; LPA(20:0/0:0); NAD; NADH; PA(20:0/18:0); Phosphate; Stearoyl-CoA; TG(20:0/18:0/i-24:0); Water